Glycine, serine and threonine metabolism in an organism or community that the file does not name
Subsystem of photoautotrophy (WiFuchs/cvmax), a genome-scale metabolic model of an organism or community that the file does not name. It holds 13 reactions and 14 genes.
The model file names no subsystems; reactions are grouped by the subsystem or pathway that their identifiers have in BiGG, VMH, KEGG or MetaCyc, so a group may be only a fragment of its pathway.

1. Glycolate dehydrogenase
   2 Oxidized ferredoxin + Glycolate -> 2 Reduced ferredoxin + Glyoxylate + 2 H+  (mitochondrion)
   Genes: augustus_masked_Scaffold_47-abinit-gene-0.6 and maker_Scaffold_364-augustus-gene-0.28

2. serine--glyoxylate aminotransferase, EC 2.6.1.45
   Glyoxylate + L-Serine <-> Glycine + Hydroxypyruvate  (mitochondrion)
   Genes: maker_Scaffold_482-snap-gene-0.65

3. glycine dehydrogenase (decarboxylating), EC 1.4.4.2
   Glycine + Lipoylprotein -> S-Aminomethyldihydrolipoylprotein + CO2  (mitochondrion)
   Genes: maker_Scaffold_509-augustus-gene-0.133 and maker_Scaffold_859-augustus-gene-0.57

4. glycine---tRNA ligase, mitochondria, EC 6.1.1.14
   ATP + Glycine + tRNA(Gly) -> AMP + Glycyl-tRNA(Gly) + H+ + Diphosphate  (mitochondrion)
   Genes: genemark_Scaffold_1359-abinit-gene-0.9

5. Acetyl-CoA:glycine C-acetyltransferase, EC 2.3.1.29, 2.3.1.37
   Acetyl-CoA + Glycine <-> L-2-Amino-3-oxobutanoic acid + CoA + H+  (glyoxysome)
   Genes: maker_Scaffold_649-snap-gene-0.62

6. L-2-amino-3-oxobutanoate decarboxylation (spontaneous), EC 1.1.1.381
   L-2-Amino-3-oxobutanoic acid + H+ -> Aminoacetone + CO2  (glyoxysome)

7. amine oxidase, glyoxysomal, EC 1.4.3.21, 1.4.3.4, 1.4.3.6
   Aminoacetone + H+ + H2O + O2 -> Hydrogen peroxide + Methylglyoxal + Ammonium  (glyoxysome)
   Genes: maker_Scaffold_732-augustus-gene-0.46 or maker_Scaffold_228-augustus-gene-0.53

8. ATP:(R)-glycerate 3-phosphotransferase, EC 2.7.1.31
   ATP + (R)-Glycerate -> 3-Phospho-D-glycerate + ADP + H+  (chloroplast)
   Genes: augustus_masked_Scaffold_755-abinit-gene-0.7

9. phosphoglycerate dehydrogenase, EC 1.1.1.95
   3-Phospho-D-glycerate + NAD+ -> 3-Phosphohydroxypyruvate + H+ + NADH  (chloroplast)
   Genes: maker_Scaffold_469-augustus-gene-0.44

10. phosphoserine aminotransferase, EC 2.6.1.52
   3-Phosphohydroxypyruvate + L-Glutamate -> 2-Oxoglutarate + O-Phospho-L-serine  (chloroplast)
   Genes: maker_Scaffold_482-snap-gene-0.65

11. phosphoserine phosphatase, EC 3.1.3.3
   H2O + O-Phospho-L-serine -> Phosphate + L-Serine  (chloroplast)
   Genes: maker_Scaffold_196-augustus-gene-0.109

12. threonine ammonia-lyase (serine), EC 4.3.1.15, 4.3.1.17, 4.3.1.19
   L-Serine <-> Ammonium + Pyruvate  (chloroplast)
   Genes: maker_Scaffold_439-snap-gene-0.203

13. Phosphoglycolate phosphatase, chloroplast, EC 3.1.3.18
   2-Phosphoglycolate + H2O -> Glycolate + Phosphate  (chloroplast)
   Genes: maker_Scaffold_64-snap-gene-0.303

Genes: maker_Scaffold_732-augustus-gene-0.46, maker_Scaffold_228-augustus-gene-0.53, augustus_masked_Scaffold_47-abinit-gene-0.6, maker_Scaffold_364-augustus-gene-0.28, maker_Scaffold_649-snap-gene-0.62, maker_Scaffold_509-augustus-gene-0.133, maker_Scaffold_859-augustus-gene-0.57, augustus_masked_Scaffold_755-abinit-gene-0.7, genemark_Scaffold_1359-abinit-gene-0.9, maker_Scaffold_64-snap-gene-0.303, maker_Scaffold_469-augustus-gene-0.44, maker_Scaffold_482-snap-gene-0.65, maker_Scaffold_196-augustus-gene-0.109, maker_Scaffold_439-snap-gene-0.203